Hemoglobin binding and degradation in an organism or community that the file does not name
Subsystem of RBC3P_PC (z-haiman/RBC-GEM), a genome-scale metabolic model of an organism or community that the file does not name. It holds 5 reactions and 11 genes.
The model file names no subsystems; reactions are grouped by the subsystem or pathway that their identifiers have in BiGG, VMH, KEGG or MetaCyc, so a group may be only a fragment of its pathway.

- Oxyhemoglobin (Protonated Carbamino Deoxyhemoglobin) [cytosol] + O2 [cytosol] + 4.2735 enzyme_HBO2B2 [protein compartment] <=> CO2 [cytosol] + H+ [cytosol] + Oxyhemoglobin (O2) [cytosol] + 4.2735 enzyme_HBO2B2_rev [protein compartment]. Oxyhemoglobin binding (Protonated Carbamino Hemoglobin), encoded by HBA1;HBA2 [HBA] or HBB or HBD or HBE1 or HBG1 or HBG2 or HBM or HBQ1 or HBZ. Similar to R-HSA-1237320.1 and R-HSA-1247668.4, without proton for balacing protonation effects as needed
- Deoxyhemoglobin [cytosol] + O2 [cytosol] + 4.2735 enzyme_HBO2B1 [protein compartment] <=> Oxyhemoglobin (O2) [cytosol] + 4.2735 enzyme_HBO2B1_rev [protein compartment]. Oxyhemoglobin binding, encoded by HBA1;HBA2 [HBA] or HBB or HBD or HBE1 or HBG1 or HBG2 or HBM or HBQ1 or HBZ.
- Oxyhemoglobin (O2) [cytosol] + 4.2735 enzyme_OXYHBAOX [protein compartment] => Methemoglobin [cytosol] + Superoxide [cytosol] + 4.2735 enzyme_OXYHBAOX_rev [protein compartment]. Auto-oxidation of oxyhemoglobin, encoded by HBA1;HBA2 [HBA] or HBB or HBD or HBE1 or HBG1 or HBG2 or HBM or HBQ1 or HBZ.
- 2 Ferrocytochrome b5 (Fe II) [cytosol] + Methemoglobin [cytosol] + 4.2735 enzyme_METHBCYTBR [protein compartment] => 2 Ferricytochrome b5 (Fe III) [cytosol] + Deoxyhemoglobin [cytosol] + 4.2735 enzyme_METHBCYTBR_rev [protein compartment]. Nonenzymatic reduction of methemoglobin (Cytochrome b5), encoded by (CYB5A and HBA1;HBA2 [HBA]) or (CYB5A and HBB) or (CYB5A and HBD) or (CYB5A and HBE1) or (CYB5A and HBG1) or (CYB5A and HBG2) or (CYB5A and HBM) or (CYB5A and HBZ) or (CYB5A and HBQ1) or (CYB5B and HBA1;HBA2 [HBA]) or (CYB5B and HBB) or (CYB5B and HBD) or (CYB5B and HBE1) or (CYB5B and HBG1) or (CYB5B and HBG2) or (CYB5B and HBM) or (CYB5B and HBZ) or (CYB5B and HBQ1). Similar to R-HSA-1237320.1 and R-HSA-1247668.4, CO2 and proton for balacing protonation effects as needed
- 2,3-bisphospho-D-glycerate [cytosol] + 4 Deoxyhemoglobin [cytosol] + 4.2735 enzyme_HB23DPGB [protein compartment] <=> Deoxyhemoglobin (tetramer, 2,3-bisphospho-D-glycerate) [cytosol] + 4.2735 enzyme_HB23DPGB_rev [protein compartment]. Deoxyhemoglobin binding to 2,3-diphosphoglycerate, encoded by HBA1;HBA2 [HBA] or HBB or HBD or HBE1 or HBG1 or HBG2 or HBM or HBQ1 or HBZ.